Pseudomonas_E_qingdaonensis_S29_bc29__testmultiplegenomes.RAST.fbamodel (TheMEMOLab/SalmonMicrobialGenomeAtlas_SMGA): molybdenum cofactor biosynthesis
Organism: an organism or community that the file does not name
5 reactions and 6 genes.
The model file names no subsystems; reactions are grouped by the subsystem or pathway that their identifiers have in BiGG, VMH, KEGG or MetaCyc, so a group may be only a fragment of its pathway.

- PPi + Carboxyadenylated-MPT-synthases -> ATP + MPT Synthases in the cytosol_0. adenylyltransferase and sulfurtransferase MOCS3 (EC 2.7.7.80), encoded by Pseudomonas_E_qingdaonensis_S29_bc29__testmultiplegenomes.RAST.CDS.3820 or Pseudomonas_E_qingdaonensis_S29_bc29__testmultiplegenomes.RAST.CDS.1614.
- Molybdopterin + 2 MPT Synthases -> H2O + 8-amino-2,12,12-trihydroxy-4,4a,5a,6,9,10,11,11a,12,12a-decahydro-[1,3,2]dioxaphosphinino[4',5':5,6]pyrano[3,2-g]pteridine 2-oxide + 2 Thiocarboxylated-MPT-synthases in the cytosol_0. thiocarboxylated molybdopterin synthase cyclic pyranopterin monophosphate sulfurtransferase (EC 2.8.1.12), encoded by Pseudomonas_E_qingdaonensis_S29_bc29__testmultiplegenomes.RAST.CDS.6001.
- H2O + (8S)-3',8-cyclo-7,8-dihydroguanosine 5'-triphosphate <-> PPi + 8-amino-2,12,12-trihydroxy-4,4a,5a,6,9,10,11,11a,12,12a-decahydro-[1,3,2]dioxaphosphinino[4',5':5,6]pyrano[3,2-g]pteridine 2-oxide in the cytosol_0. rxn45996_c0 (EC 4.6.1.17), encoded by Pseudomonas_E_qingdaonensis_S29_bc29__testmultiplegenomes.RAST.CDS.5999.
- S-Adenosyl-L-methionine + GTP + A(H2) <-> L-Methionine + H+ + 5'-Deoxyadenosine + an oxidized electron carrier + (8S)-3',8-cyclo-7,8-dihydroguanosine 5'-triphosphate in the cytosol_0. rxn45425_c0 (EC 4.1.99.22), encoded by Pseudomonas_E_qingdaonensis_S29_bc29__testmultiplegenomes.RAST.CDS.431.
- H+ + Molybdate + 5'-O-{[({[(5aR,8R,9aR)-2-amino-4-oxo-6-sulfanyl-7-sulfido-3,5,5a,8,9a,10-hexahydro-4H-pyrano[3,2-g]pteridin-8-yl]methoxy}phosphinato)oxy]phosphinato}adenosine -> H2O + AMP + Mo-molybdopterin in the cytosol_0. adenylyl molybdopterin molybdate molybdate transferase AMP forming (EC 2.10.1.1), encoded by Pseudomonas_E_qingdaonensis_S29_bc29__testmultiplegenomes.RAST.CDS.573.